One subsystem of KBase model GCF_001642655.1, a genome-scale metabolic model of Clostridium tyrobutyricum: 4 reactions and 4 genes.
The model file names no subsystems; reactions are grouped by the subsystem or pathway that their identifiers have in BiGG, VMH, KEGG or MetaCyc, so a group may be only a fragment of its pathway.

1. Isocitrate:NAD+ oxidoreductase (decarboxylating), EC 1.1.1.286, 1.1.1.41
   NAD + Isocitrate -> NADH + CO2 + 2-Oxoglutarate  (cytosol)
   Genes: CTK_RS03220

2. (S)-malate hydro-lyase (fumarate-forming), EC 4.2.1.2
   L-Malate <-> H2O + Fumarate  (cytosol)
   Genes: CTK_RS13830 and CTK_RS13825

3. isocitrate hydro-lyase (cis-aconitate-forming), EC 4.2.1.3
   Isocitrate <-> H2O + cis-Aconitate  (cytosol)
   Genes: CTK_RS03215

4. citrate hydro-lyase (cis-aconitate-forming), EC 4.2.1.3, 4.2.1.4
   Citrate <-> H2O + cis-Aconitate  (cytosol)
   Genes: CTK_RS03215

Genes: CTK_RS03220, CTK_RS13830, CTK_RS13825, CTK_RS03215

Subsystem: Citrate cycle (TCA cycle)